Methionine and cysteine metabolism in Helicobacter pylori GAMchJs114i
Subsystem of AGORA2 Helicobacter pylori GAMchJs114i, a genome-scale metabolic model of Helicobacter pylori GAMchJs114i, version 2.01. It holds 11 reactions and 11 genes.
Reactions are grouped by the subsystem they have in other AGORA2 strains.

reaction | equation | compartment | EC | gene rule | PMID
HMR_6515: 3-Mercaptopyruvate:Cyanide Sulfurtransferase | 3-mercaptopyruvate + Sulfite → Pyruvate + thiosulfate(2-) | cytoplasm | 2.8.1.2 | WP_025450001.1 or WP_001155620.1 or HMPREF1432_RS03005 | -
MCPST: 3-Mercaptopyruvate Sulfurtransferase | hydrogen cyanide + 3-mercaptopyruvate → H+ + Pyruvate + thiocyanate | cytoplasm | 2.8.1.2 | WP_001155620.1 or HMPREF1432_RS03005 or WP_025450001.1 | -
METSOXR1r: L-methionine-S-oxide reductase, reversible | L-Methionine Sulfoxide + Reduced thioredoxin ⇌ H2O + L-methionine + Oxidized thioredoxin | cytoplasm | 1.8.4.13, 1.8.4.14 | HMPREF1432_RS03950 | -
METAT: Methionine Adenosyltransferase | ATP + H2O + L-methionine → S-Adenosyl-L-methionine + phosphate + Diphosphate | cytoplasm | 2.5.1.6 | HMPREF1432_RS04090 | -
RHCCE: S-ribosylhomocysteine cleavage enzyme | S-Ribosyl-L-homocysteine → 4,5-dihydroxy-2,3-pentanedione + L-homocysteine | cytoplasm | 4.4.1.21 | HMPREF1432_RS04525 | -
CYSTS: Cystathionine Beta-Synthase | L-homocysteine + L-serine → L-cystathionine + H2O | cytoplasm | 4.2.1.22 | 1159060.3.1433_8.peg | -
CYSTGL: Cystathionine G-Lyase | L-cystathionine + H2O → 2-Oxobutanoate + L-cysteine + Ammonium | cytoplasm | 4.4.1.1 | HMPREF1432_RS04520 | -
CYSDS: Cysteine Desulfhydrase | L-cysteine + H2O → Hydrogen sulfide + Ammonium + Pyruvate | cytoplasm | 4.4.1.1 | HMPREF1432_RS04520 or WP_001972773.1 | -
CYSS: cysteine synthase | O-Acetyl-L-serine + Hydrogen sulfide → Acetate + L-cysteine + H+ | cytoplasm | 2.5.1.47 | 1159060.3.1433_8.peg | -
SERATi: Serine acetyltransferase (EC 2.3.1.30) | Acetyl-CoA + L-serine → O-Acetyl-L-serine + CoA | cytoplasm | 2.3.1.30 | 1159060.3.927_1.peg | -
r0060: L-Serine Ammonia-Lyase Ec:4.3.1.17 | L-serine → Ammonium + Pyruvate | cytoplasm | 4.3.1.17 | HMPREF1432_RS04395 and HMPREF1432_RS04395 | -